KBase model GCF_001042595.1: genome-scale metabolic model of Bifidobacterium dentium JCM 1195 = DSM 20436

The model has 913 reactions, 887 metabolites and 578 genes. Metabolites by compartment: cytosol 804, extracellular space 83.
The model file names no subsystems; reactions are grouped by the subsystem or pathway that their identifiers have in BiGG, VMH, KEGG or MetaCyc, so a group may be only a fragment of its pathway.

Subsystems (reactions, genes):
- Reactions with no subsystem: 170, 167
- Exchange and demand reactions: 85, 0
- Glycerophospholipid metabolism: 70, 8
- Transport: 46, 35
- Purine metabolism: 34, 32
- Transport, Inner Membrane: 32, 67
- Pyrimidine metabolism: 29, 24
- Glycine, serine and threonine metabolism: 19, 20
- Phenylalanine, tyrosine and tryptophan biosynthesis: 19, 15
- Porphyrin and chlorophyll metabolism: 18, 3
- Lipopolysaccharide biosynthesis: 16, 0
- Arginine and proline metabolism: 15, 11
- Ubiquinone and other terpenoid-quinone biosynthesis: 14, 9
- Folate biosynthesis: 13, 7
- Terpenoid backbone biosynthesis: 13, 7
- Fatty acid biosynthesis: 13, 7
- Glycolysis / Gluconeogenesis: 13, 15
- Pentose phosphate pathway: 13, 15
- Alanine, aspartate and glutamate metabolism: 12, 18
- Starch and sucrose metabolism: 11, 27
- Pantothenate and CoA biosynthesis: 11, 8
- Histidine metabolism: 11, 10
- Cysteine and methionine metabolism: 11, 8
- Nicotinate and nicotinamide metabolism: 10, 8
- Galactose metabolism: 10, 12
- Lipopolysaccharide Biosynthesis / Recycling: 10, 0
- Lysine biosynthesis: 9, 6
- Riboflavin metabolism: 9, 1
- One carbon pool by folate: 8, 5
- Inorganic Ion Transport and Metabolism: 8, 11
- Valine, leucine and isoleucine biosynthesis: 8, 6
- Amino sugar and nucleotide sugar metabolism: 8, 7
- Peptidoglycan biosynthesis: 7, 4
- Alternate Carbon Metabolism: 7, 14
- Pentose and glucuronate interconversions: 7, 6
- Vitamin B6 metabolism: 7, 6
- Citrate cycle (TCA cycle): 6, 5
- Thiamine metabolism: 6, 5
- Streptomycin biosynthesis: 5, 5
- Oxidative Phosphorylation: 4, 6
- Cofactor and Prosthetic Group Biosynthesis: 4, 4
- Pyruvate metabolism: 4, 5
- Propanoate metabolism: 4, 4
- Transport, extracellular: 3, 2
- Glycerolipid metabolism: 3, 4
- Inositol phosphate metabolism: 3, 2
- Carbon fixation in photosynthetic organisms: 3, 3
- Valine, leucine and isoleucine degradation: 3, 1
- Butanoate metabolism: 3, 6
- Fructose and mannose metabolism: 3, 3
- D-Glutamine and D-glutamate metabolism: 3, 3
- D-Alanine metabolism: 3, 1
- beta-Alanine metabolism: 3, 1
- Taurine and hypotaurine metabolism: 2, 2
- Phenylalanine metabolism: 2, 3
- superpathway of chorismate metabolism: 2, 1
- Methane metabolism: 2, 2
- Citric Acid Cycle: 2, 2
- Glyoxylate and dicarboxylate metabolism: 2, 2
- Glutathione metabolism: 2, 2
- long-chain fatty acid activation: 2, 4
- Lipid A-core biosynthesis (E. coli K-12): 2, 0
- Fatty acid synthesis: 2, 0
- S-adenosyl-L-methionine cycle I: 1, 1
- (aminomethyl)phosphonate degradation: 1, 1
- Methionine Metabolism: 1, 1
- Transport, Vacuolar: 1, 0
- Purine and Pyrimidine Biosynthesis: 1, 4
- glycerol degradation I: 1, 1
- Peptidoglycan Metabolism: 1, 1
- 1,3-propanediol biosynthesis (engineered): 1, 2
- Lipoic acid metabolism: 1, 1
- Lysine degradation: 1, 0
- Nitrogen metabolism: 1, 1
- heterolactic fermentation: 1, 2
- ATP biosynthesis: 1, 5
- enterobacterial common antigen biosynthesis: 1, 1
- aerobic respiration I (cytochrome c): 1, 2
- Benzoate degradation: 1, 2
- Carbon fixation pathways in prokaryotes: 1, 2
- superpathway of cytosolic glycolysis (plants), pyruvate dehydrogenase and TCA cycle: 1, 1
- Channel-type facilitator: 1, 2
- Nucleotide Metabolism: 1, 1
- Aminobenzoate degradation: 1, 1
- superpathway of histidine, purine, and pyrimidine biosynthesis: 1, 4
- Respiration: 1, 1
- superpathway of purine nucleotides de novo biosynthesis II: 1, 1
- pentose phosphate pathway (oxidative branch) I: 1, 1
- Fatty acid activation: 1, 4
- Lipids: 1, 0
- Teichoic acid biosynthesis: 1, 0
- Fatty Acid Degradation: 1, 0
- L-lysine biosynthesis I: 1, 0
- D-arabinose degradation II: 1, 0
- L-leucine degradation I: 1, 0
- L-isoleucine degradation I: 1, 0
- Valine, leucine, and isoleucine metabolism: 1, 0

Biomass reaction GramNegativeBiomass auto biomass: 35.5403 H2O + 40.1102 ATP + 0.00309647 NAD + 0.00309647 NADP + 0.00309647 CoA + 0.00309647 FAD + 0.00309647 Pyridoxal phosphate + 0.00309647 S-Adenosyl-L-methionine + 0.219088 L-Glutamate + 0.00309647 Heme + 0.00309647 Mn2+ + 0.50987 Glycine + 0.00309647 Zn2+ + 0.427934 L-Alanine + 0.135407 GTP + 0.285438 L-Lysine + 0.200831 L-Aspartate + 0.00309647 GSH + 0.00309647 Sulfate + 0.246697 L-Arginine + 0.0841036 CTP + 0.219088 L-Glutamine + 0.179456 L-Serine + 0.00309647 TPP + 0.00309647 Cu2+ + 0.127801 L-Methionine + 0.0908319 UTP + 0.00309647 Ca2+ + 0.0472019 L-Tryptophan + 0.154519 L-Phenylalanine + 0.120677 L-Tyrosine + 0.0761465 L-Cysteine + 0.00309647 Tetrahydrofolate + 0.00309647 Cl- + 0.375389 L-Leucine + 0.013296 dATP + 0.00309647 Putrescine + 0.0792636 L-Histidine + 0.184355 L-Proline + 0.200831 L-Asparagine + 0.00309647 Co2+ + 0.352233 L-Valine + 0.211073 L-Threonine + 0.00309647 Calomide + 0.00309647 10-Formyltetrahydrofolate + 0.00309647 K+ + 0.00309647 Riboflavin + 0.0187425 dGTP + 0.00309647 Mg + 0.00309647 Spermidine + 0.241799 L-Isoleucine + 0.00309647 5-Methyltetrahydrofolate + 0.0187425 dCTP + 0.013296 TTP + 0.00309647 Siroheme + 0.0250106 Bactoprenyl diphosphate + 0.00309647 Fe2+ + 0.00309647 fe3 + 0.00309647 ACP + 0.00309647 2-Demethylmenaquinone 8 + 0.0250106 core oligosaccharide lipid A + 0.00309647 Menaquinone 8 + 0.010648 phosphatidylethanolamine dioctadecanoyl + 0.010648 Phosphatidylglycerol dioctadecanoyl + 0.00309647 Ubiquinone-8 + 0.0250106 Peptidoglycan polymer (n subunits) + 0.010648 Diisoheptadecanoylphosphatidylethanolamine + 0.010648 Dianteisoheptadecanoylphosphatidylethanolamine + 0.010648 Diisoheptadecanoylphosphatidylglycerol + 0.010648 Dianteisoheptadecanoylphosphatidylglycerol + 0.010648 Stearoylcardiolipin (B. subtilis) + 0.010648 Isoheptadecanoylcardiolipin (B. subtilis) + 0.010648 Anteisoheptadecanoylcardiolipin (B. subtilis) + Protein biosynthesis + DNA replication + RNA transcription => 40 ADP + 39.9969 Phosphate + 0.484595 PPi + 40 H+ + 0.00309647 Dimethylbenzimidazole + 0.00309647 Cobinamide + Biomass + 0.00309647 apo-ACP + 0.0250106 Peptidoglycan polymer (n-1 subunits)